# Glycerolipid metabolism - Arthrobacter sp. EM1
KEGG pathway arte00561
Organism: Arthrobacter sp. EM1 (Prokaryotes > Bacteria > Actinomycetota > Arthrobacter)
Derived from the reference map by orthology, which does not show that the pathway is active here.
Only part of this genome's gene assignments is listed here.
Class: Metabolism > Lipid metabolism

## Reactions
* Glycerol => sn-Glycerol 3-phosphate. ATP + Glycerol <=> ADP + sn-Glycerol 3-phosphate (R00847, EC 2.7.1.30). Catalysed by glycerol kinase: glpK (QI450_08635).
* Glycerone => Glycerone phosphate. Phosphoenolpyruvate + Glycerone <=> Pyruvate + Glycerone phosphate (R01012, EC 2.7.1.121). Catalysed by phosphoenolpyruvate---glycerone phosphotransferase subunit DhaK: dhaK (QI450_17350); phosphoenolpyruvate---glycerone phosphotransferase subunit DhaL: dhaL (QI450_17355); phosphoenolpyruvate---glycerone phosphotransferase subunit DhaM: dhaM (QI450_17360).
* D-Glycerate => 2-Phospho-D-glycerate. D-Glycerate + ATP <=> 2-Phospho-D-glycerate + ADP (R08572, EC 2.7.1.165). Catalysed by glycerate 2-kinase: QI450_16800.
